A KEGG organism pathway
Organism: Chlamydia psittaci RD1 (Prokaryotes > Bacteria > Chlamydiota > Chlamydia)
Genes are placed on KEGG's reference pathway by orthology. The organism may not use every step.

## Genes
  Cpsi_8921: putative flagellar-related protein [K02409]
  Cpsi_8931: conserved hypothetical protein [K02411]
  Cpsi_8941: putative flagellum-specific ATP synthase [K02412; EC 7.4.2.8]
  Cpsi_0461: possible flagellar or type III secretion protein. [K02417]
  flhA (Cpsi_4211): putative flagellar biosynthesis/transport protein [K02400]
  sigA (Cpsi_9871): major sigma factor [K03086]
  rpoN (Cpsi_9721): RNA polymerase sigma-54 factor [K03092]
  Cpsi_4221: putative RNA polymerase sigma factor [K02405]

Name of this pathway: Flagellar assembly - Chlamydia psittaci RD1
KEGG pathway chr02040
Class: Cellular Processes > Cell motility
